# Thiamine metabolism - Escherichia coli DH1
KEGG pathway edh00730
Organism: Escherichia coli DH1 (Prokaryotes > Bacteria > Enterobacteria > Escherichia)
Derived from the reference map by orthology, which does not show that the pathway is active here.
Class: Metabolism > Metabolism of cofactors and vitamins

Thiamine biosynthesis, prokaryotes, AIR (+ DXP/tyrosine) => TMP/TPP (module M00127, complete in this genome)
(1) Sulfur-carrier protein => Adenylyl-[sulfur-carrier protein]. Sulfur-carrier protein + ATP <=> Adenylyl-[sulfur-carrier protein] + Diphosphate (R07459, EC 2.7.7.73). Catalysed by sulfur carrier protein ThiS adenylyltransferase: EcDH1_4002.
(2) Adenylyl-[sulfur-carrier protein] => Thiocarboxy-[sulfur-carrier protein]. [Enzyme]-S-sulfanylcysteine + Adenylyl-[sulfur-carrier protein] + Reduced acceptor <=> AMP + Thiocarboxy-[sulfur-carrier protein] + [Enzyme]-cysteine + Acceptor (R07461, EC 2.8.1.4). Catalysed by tRNA uracil 4-sulfurtransferase: EcDH1_3186.
(3) New starting compound: L-Tyrosine => Iminoglycine. L-Tyrosine + S-Adenosyl-L-methionine + Reduced acceptor <=> Iminoglycine + 4-Cresol + 5'-Deoxyadenosine + L-Methionine + Acceptor (R10246, EC 4.1.99.19). Catalysed by 2-iminoacetate synthase: EcDH1_4005.
(4) 1-Deoxy-D-xylulose 5-phosphate + Iminoglycine + Thiocarboxy-[sulfur-carrier protein] => 2-[(2R,5Z)-2-Carboxy-4-methylthiazol-5(2H)-ylidene]ethyl phosphate. 1-Deoxy-D-xylulose 5-phosphate + Iminoglycine + Thiocarboxy-[sulfur-carrier protein] <=> 2-[(2R,5Z)-2-Carboxy-4-methylthiazol-5(2H)-ylidene]ethyl phosphate + Sulfur-carrier protein + 2 H2O (R10247, EC 2.8.1.10). Catalysed by thiazole synthase: EcDH1_4004.
(5) 2-[(2R,5Z)-2-Carboxy-4-methylthiazol-5(2H)-ylidene]ethyl phosphate => 2-(2-Carboxy-4-methylthiazol-5-yl)ethyl phosphate. Reaction R09977. No gene is listed for this step.
(6) New starting compound: Aminoimidazole ribotide => 4-Amino-2-methyl-5-(phosphooxymethyl)pyrimidine. Aminoimidazole ribotide + S-Adenosyl-L-methionine <=> 4-Amino-2-methyl-5-(phosphooxymethyl)pyrimidine + 5'-Deoxyadenosine + L-Methionine + Formate + CO (R03472, EC 4.1.99.17). Catalysed by phosphomethylpyrimidine synthase: EcDH1_4000.
(7) 4-Amino-2-methyl-5-(phosphooxymethyl)pyrimidine => 4-Amino-5-hydroxymethyl-2-methylpyrimidine diphosphate. ATP + 4-Amino-2-methyl-5-(phosphooxymethyl)pyrimidine <=> ADP + 4-Amino-5-hydroxymethyl-2-methylpyrimidine diphosphate (R04509, EC 2.7.4.7). Catalysed by hydroxymethylpyrimidine/phosphomethylpyrimidine kinase: EcDH1_1554.
(8) 4-Amino-5-hydroxymethyl-2-methylpyrimidine diphosphate + 2-(2-Carboxy-4-methylthiazol-5-yl)ethyl phosphate => Thiamin monophosphate. 4-Amino-5-hydroxymethyl-2-methylpyrimidine diphosphate + 2-(2-Carboxy-4-methylthiazol-5-yl)ethyl phosphate <=> Thiamin monophosphate + Diphosphate + CO2 (R10712, EC 2.5.1.3). Catalysed by thiamine-phosphate pyrophosphorylase: EcDH1_4001.
(9) Thiamin monophosphate => Thiamin diphosphate. ATP + Thiamin monophosphate <=> ADP + Thiamin diphosphate (R00617, EC 2.7.4.16). Catalysed by thiamine-monophosphate kinase: EcDH1_3192.

Thiamine salvage pathway, HMP/HET => TMP (module M00899, complete in this genome)
(1) 5-(2-Hydroxyethyl)-4-methylthiazole => 4-Methyl-5-(2-phosphooxyethyl)thiazole. ATP + 5-(2-Hydroxyethyl)-4-methylthiazole <=> ADP + 4-Methyl-5-(2-phosphooxyethyl)thiazole (R04448, EC 2.7.1.50). Catalysed by hydroxyethylthiazole kinase: EcDH1_1553.
(2) New starting compound: 4-Amino-5-hydroxymethyl-2-methylpyrimidine => 4-Amino-2-methyl-5-(phosphooxymethyl)pyrimidine. ATP + 4-Amino-5-hydroxymethyl-2-methylpyrimidine <=> ADP + 4-Amino-2-methyl-5-(phosphooxymethyl)pyrimidine (R03471, EC 2.7.1.49). Catalysed by hydroxymethylpyrimidine/phosphomethylpyrimidine kinase: EcDH1_1554.
(3) 4-Amino-2-methyl-5-(phosphooxymethyl)pyrimidine => 4-Amino-5-hydroxymethyl-2-methylpyrimidine diphosphate. Reaction R04509 (EcDH1_1554), as in step 7 of module M00127.
(4) 4-Amino-5-hydroxymethyl-2-methylpyrimidine diphosphate + 4-Methyl-5-(2-phosphooxyethyl)thiazole => Thiamin monophosphate. 4-Amino-5-hydroxymethyl-2-methylpyrimidine diphosphate + 4-Methyl-5-(2-phosphooxyethyl)thiazole <=> Diphosphate + Thiamin monophosphate (R03223, EC 2.5.1.3). Catalysed by thiamine-phosphate pyrophosphorylase: EcDH1_4001.

Further reactions
  Thiamin monophosphate => Thiamine. Thiamin monophosphate + H2O <=> Thiamine + Orthophosphate (R02135, EC 3.1.3.1, 3.1.3.100). Catalysed by alkaline phosphatase: EcDH1_3225; ribosome biogenesis GTPase / thiamine phosphate phosphatase: EcDH1_3829.
  Thiamin diphosphate => Thiamin monophosphate. Thiamin diphosphate + H2O <=> Thiamin monophosphate + Orthophosphate (R00615, EC 3.6.1.-). Catalysed by ribosome biogenesis GTPase / thiamine phosphate phosphatase: EcDH1_3829.
  Thiamin diphosphate => Thiamin triphosphate. Thiamin diphosphate + ADP <=> Thiamin triphosphate + AMP (R11319, EC 2.7.4.3). Catalysed by adenylate kinase: EcDH1_3136.
  Thiamine => Thiamin monophosphate. ATP + Thiamine <=> ADP + Thiamin monophosphate (R02134, EC 2.7.1.89). Catalysed by thiamine kinase: EcDH1_2541.
  D-Glyceraldehyde 3-phosphate + Pyruvate => 1-Deoxy-D-xylulose 5-phosphate. Pyruvate + D-Glyceraldehyde 3-phosphate <=> 1-Deoxy-D-xylulose 5-phosphate + CO2 (R05636, EC 2.2.1.7). Catalysed by 1-deoxy-D-xylulose-5-phosphate synthase: EcDH1_3189.
  [Enzyme]-cysteine + L-Cysteine => [Enzyme]-S-sulfanylcysteine. [Enzyme]-cysteine + L-Cysteine <=> [Enzyme]-S-sulfanylcysteine + L-Alanine (R07460, EC 2.8.1.7). Catalysed by cysteine desulfurase: EcDH1_1138.

Modules complete in this genome
  Thiamine biosynthesis, prokaryotes, AIR (+ DXP/tyrosine) => TMP/TPP (M00127)
  Thiamine salvage pathway, HMP/HET => TMP (M00899)
